One subsystem of EMBL GEMs Timonella senegalensis JC301, a genome-scale metabolic model of Timonella senegalensis JC301: 21 reactions and 26 genes.
The model file names no subsystems; reactions are grouped by the subsystem or pathway that their identifiers have in BiGG, VMH, KEGG or MetaCyc, so a group may be only a fragment of its pathway.

- ATP [cytosol] + H2O [cytosol] + Calcium [extracellular space] → ADP [cytosol] + Calcium [cytosol] + H+ [cytosol] + Phosphate [cytosol]. Calcium transport via ABC system (EC 3.6.3.8), encoded by WP_019147137.1.
- 2 H+ [cytosol] + 0.5 O2 [cytosol] + Ubiquinol-8 [cytosol] → H2O [cytosol] + Ubiquinone-8 [cytosol] + 2 H+ [extracellular space]. Cytochrome oxidase bd (ubiquinol-8: 2 protons), encoded by WP_019147633.1 and WP_019147634.1 and WP_019147635.1 and WP_040594666.1.
- 0.5 O2 + Plastoquinol → H2O + Plastoquinone in the periplasm. Cytochrome oxidase bd (plastocianine-8  2 protons) (periplasm), no gene assigned.
- Ubiquinone-8 [cytosol] + D-Glucose [periplasm] + H2O [periplasm] → Ubiquinol-8 [cytosol] + D-Gluconate [periplasm] + H+ [periplasm]. Glucose dehydrogenase (ubiquinone-8 as acceptor) (periplasm), encoded by WP_019147698.1 or WP_081581457.1.
- L-Lactate + Ubiquinone-8 → Pyruvate + Ubiquinol-8 in the cytosol. L-Lactate dehydrogenase (ubiquinone) (EC 1.1.2.3), encoded by WP_019146902.1 and WP_019146903.1 and WP_019146904.1.
- H2O + Pyruvate + Ubiquinone-8 → Acetate + CO2 + Ubiquinol-8 in the cytosol. Pyruvate oxidase, encoded by WP_019147056.1.
- H+ + NADH + Ubiquinone-8 → NAD+ + Ubiquinol-8 in the cytosol. NADH dehydrogenase (ubiquinone-8 ), encoded by WP_019149006.1.
- H+ + NADPH + Ubiquinone-8 → NADP+ + Ubiquinol-8 in the cytosol. NADPH Quinone Reductase (Ubiquinone-8), encoded by WP_019148728.1.
- NAD+ + NADPH → NADH + NADP+ in the cytosol. NAD transhydrogenase (EC 1.6.1.3), encoded by WP_019149202.1 and WP_040595289.1.
- 2 H+ [cytosol] + Nitrate [cytosol] + Ubiquinol-8 [cytosol] → H2O [cytosol] + Nitrite [cytosol] + Ubiquinone-8 [cytosol] + 2 H+ [extracellular space]. Nitrate reductase (Ubiquinol-8), encoded by WP_019148013.1 and WP_019148014.1 and WP_019148015.1 and WP_019148016.1.
- H+ + NADPH + Ubiquinone → NADP+ + Ubiquinol in the cytosol. QRr, encoded by WP_019147038.1.
- NADH [cytosol] + NADP+ [cytosol] + 2 H+ [extracellular space] → 2 H+ [cytosol] + NAD+ [cytosol] + NADPH [cytosol]. NAD(P) transhydrogenase (EC 1.6.1.1), encoded by WP_019149202.1 and WP_040595289.1.
- NADH [cytosol] + NADP+ [cytosol] + 2 H+ [periplasm] → 2 H+ [cytosol] + NAD+ [cytosol] + NADPH [cytosol]. NAD(P) transhydrogenase (periplasm) (EC 1.6.1.1), encoded by WP_019149202.1 and WP_040595289.1.
- H+ + NADPH + Oxidized thioredoxin → NADP+ + Reduced thioredoxin in the cytosol. Thioredoxin reductase (NADPH) (EC 1.8.1.9), encoded by WP_019148434.1 or WP_040594281.1 or WP_040594600.1.
- 2 H+ [cytosol] + 2 Ferricytochrome c [cytosol] + Ubiquinol [cytosol] → 2 H+ [extracellular space] + 2 Ferrocytochrome c C42H53FeN8O6S2 [cytosol] + Ubiquinone [cytosol]. CYO1a, encoded by WP_019147841.1 and WP_019147842.1 and WP_019147843.1.
- 0.5 O2 + 2 Ferrocytochrome c C42H53FeN8O6S2 → H2O + 2 Ferricytochrome c in the cytosol. CYO1b, no gene assigned.
- L-Lactate + Menaquinone 8 → Menaquinol 8 + Pyruvate in the cytosol. L-Lactate dehydrogenase (menaquinone) (EC 1.1.2.3), encoded by WP_019146902.1 and WP_019146903.1 and WP_019146904.1.
- 2 H+ [cytosol] + Menaquinol 8 [cytosol] + Nitrate [cytosol] → H2O [cytosol] + Menaquinone 8 [cytosol] + Nitrite [cytosol] + 2 H+ [extracellular space]. Nitrate reductase (Menaquinol-8), encoded by WP_019148013.1 and WP_019148014.1 and WP_019148015.1 and WP_019148016.1.
- H+ + Menaquinone 8 + NADH → Menaquinol 8 + NAD+ in the cytosol. NADH dehydrogenase (menaquinone-8 & 0 protons), encoded by WP_019149006.1.
- 2-Demethylmenaquinone 8 + H+ + NADH → 2-Demethylmenaquinol 8 + NAD+ in the cytosol. NADH dehydrogenase (demethylmenaquinone-8 & 0 protons), encoded by WP_019149006.1.
- 2-Demethylmenaquinol 8 [cytosol] + H+ [extracellular space] + Trimethylamine N-oxide [extracellular space] → 2-Demethylmenaquinone 8 [cytosol] + H2O [extracellular space] + Trimethylamine [extracellular space]. Trimethylamine N-oxide reductase (demethylmenaquinol 8), no gene assigned.

Genes: WP_019147137.1, WP_019147841.1, WP_019147842.1, WP_019147843.1, WP_019147633.1, WP_019147634.1, WP_019147635.1, WP_040594666.1, WP_019147698.1, WP_081581457.1, WP_019146902.1, WP_019146903.1, WP_019146904.1, WP_019149006.1, WP_019148728.1, WP_019149202.1, WP_040595289.1, WP_019148013.1, WP_019148014.1, WP_019148015.1, WP_019148016.1, WP_019147056.1, WP_019147038.1, WP_019148434.1, WP_040594281.1, WP_040594600.1

Subsystem: Oxidative Phosphorylation